Tepidimicrobiaceae_MAG_12__testmultiplegenomes_RAST_fbamodel_SEED_model (TheMEMOLab/SalmonMicrobialGenomeAtlas_SMGA): Fatty acid biosynthesis
Organism: an organism or community that the file does not name
17 reactions and 4 genes.
The model file names no subsystems; reactions are grouped by the subsystem or pathway that their identifiers have in BiGG, VMH, KEGG or MetaCyc, so a group may be only a fragment of its pathway.

1. (3R)-3-Hydroxypalmitoyl-[acyl-carrier-protein]:NADP+ oxidoreductase (rxn05336_c0), EC 1.1.1.100, 2.3.1.85, 2.3.1.86
   NADP + R-3-hydroxypalmitoyl-acyl-carrierprotein- <-> NADPH + 3-oxohexadecanoyl-acp  (cytosol_0)
   Genes: Tepidimicrobiaceae_MAG_12__testmultiplegenomes.RAST.CDS.18

2. (3R)-3-Hydroxydodecanoyl-[acyl-carrier-protein]:NADP+ oxidoreductase (rxn05340_c0), EC 1.1.1.100, 2.3.1.85, 2.3.1.86
   NADP + D-3-Hydroxydodecanoyl-[acp] <-> NADPH + 3-oxododecanoyl-acp  (cytosol_0)
   Genes: Tepidimicrobiaceae_MAG_12__testmultiplegenomes.RAST.CDS.18

3. (3R)-3-Hydroxydecanoyl-[acyl-carrier-protein]:NADP+ oxidoreductase (rxn05338_c0), EC 1.1.1.100, 2.3.1.85, 2.3.1.86
   NADP + (R)-3-Hydroxydecanoyl-[acyl-carrier protein] <-> NADPH + H+ + 3-oxodecanoyl-acp  (cytosol_0)
   Genes: Tepidimicrobiaceae_MAG_12__testmultiplegenomes.RAST.CDS.18

4. (3R)-3-Hydroxyhexanoyl-[acyl-carrier-protein]:NADP+ oxidoreductase (rxn05337_c0), EC 1.1.1.100, 2.3.1.85, 2.3.1.86
   NADP + D-3-Hydroxyhexanoyl-[acp] <-> NADPH + 3-Oxohexanoyl-[acp]  (cytosol_0)
   Genes: Tepidimicrobiaceae_MAG_12__testmultiplegenomes.RAST.CDS.18

5. (3R)-3-Hydroxybutanoyl-[acyl-carrier protein]:NADP+ oxidoreductase (rxn05339_c0), EC 1.1.1.100, 2.3.1.85, 2.3.1.86
   NADP + (R)-3-Hydroxybutanoyl-[acyl-carrier protein] <-> NADPH + Acetoacetyl-ACP  (cytosol_0)
   Genes: Tepidimicrobiaceae_MAG_12__testmultiplegenomes.RAST.CDS.18

6. 3R 3 Hydroxytetradecanoyl acyl carrier protein NADP plus oxidoreductase (rxn05342_c0), EC 1.1.1.100, 2.3.1.85, 2.3.1.86
   NADP + HMA <-> NADPH + 3-oxotetradecanoyl-acp  (cytosol_0)
   Genes: Tepidimicrobiaceae_MAG_12__testmultiplegenomes.RAST.CDS.18

7. Acetyl-CoA:carbon-dioxide ligase (ADP-forming) (rxn00533_c0), EC 6.4.1.2
   ATP + Acetyl-CoA + H2CO3 -> ADP + Phosphate + H+ + Malonyl-CoA  (cytosol_0)
   Genes: Tepidimicrobiaceae_MAG_12__testmultiplegenomes.RAST.CDS.1317 or Tepidimicrobiaceae_MAG_12__testmultiplegenomes.RAST.CDS.1317

8. Malonyl CoA acyl carrier protein S malonyltransferase (rxn05465_c0), EC 2.3.1.39, 2.3.1.85, 2.3.1.86
   H+ + Malonyl-CoA + ACP <-> CoA + Malonyl-acyl-carrierprotein-  (cytosol_0)
   Genes: Tepidimicrobiaceae_MAG_12__testmultiplegenomes.RAST.CDS.1651

9. butyryl acyl carrier protein malonyl acyl carrier protein C acyltransferase decarboxylating (rxn05346_c0), EC 2.3.1.179, 2.3.1.180, 2.3.1.41
   Butyryl-ACP + Malonyl-acyl-carrierprotein- -> CO2 + 3-Oxohexanoyl-[acp] + ACP  (cytosol_0)
   Genes: Tepidimicrobiaceae_MAG_12__testmultiplegenomes.RAST.CDS.20

10. acetyl-CoA:[acyl-carrier-protein] S-acetyltransferase (rxn05349_c0), EC 2.3.1.179, 2.3.1.180, 2.3.1.38
   Acetyl-CoA + ACP <-> CoA + Acetyl-ACP  (cytosol_0)
   Genes: Tepidimicrobiaceae_MAG_12__testmultiplegenomes.RAST.CDS.1651

11. Acyl acyl carrier protein malonyl acyl carrier protein C acyltransferase decarboxylating (rxn05347_c0), EC 2.3.1.179, 2.3.1.180, 2.3.1.41
   Malonyl-acyl-carrierprotein- + Acetyl-ACP -> CO2 + Acetoacetyl-ACP + ACP  (cytosol_0)
   Genes: Tepidimicrobiaceae_MAG_12__testmultiplegenomes.RAST.CDS.20

12. hexanoyl acyl carrier protein malonyl acyl carrier protein C acyltransferase decarboxylating (rxn05350_c0), EC 2.3.1.179, 2.3.1.180, 2.3.1.41
   H+ + Hexanoyl-ACP + Malonyl-acyl-carrierprotein- -> CO2 + 3-oxooctanoyl-acp + ACP  (cytosol_0)
   Genes: Tepidimicrobiaceae_MAG_12__testmultiplegenomes.RAST.CDS.20

13. (3R)-3-Hydroxyoctanoyl-[acyl-carrier-protein]:NADP+ oxidoreductase (rxn05341_c0), EC 1.1.1.100, 2.3.1.85, 2.3.1.86
   NADP + (R)-3-Hydroxyoctanoyl-[acyl-carrier protein] <-> NADPH + H+ + 3-oxooctanoyl-acp  (cytosol_0)
   Genes: Tepidimicrobiaceae_MAG_12__testmultiplegenomes.RAST.CDS.18

14. Decanoyl acyl carrier protein malonyl acyl carrier protein C acyltransferase decarboxylating (rxn05348_c0), EC 2.3.1.179, 2.3.1.180, 2.3.1.41
   Decanoyl-ACP + Malonyl-acyl-carrierprotein- -> CO2 + 3-oxododecanoyl-acp + ACP  (cytosol_0)
   Genes: Tepidimicrobiaceae_MAG_12__testmultiplegenomes.RAST.CDS.20

15. dodecanoyl acyl carrier protein malonyl acyl carrier protein C acyltransferase decarboxylating (rxn05345_c0), EC 2.3.1.179, 2.3.1.180, 2.3.1.41
   Dodecanoyl-ACP + Malonyl-acyl-carrierprotein- -> CO2 + 3-oxotetradecanoyl-acp + ACP  (cytosol_0)
   Genes: Tepidimicrobiaceae_MAG_12__testmultiplegenomes.RAST.CDS.20

16. Tetradecanoyl acyl carrier protein malonyl acyl carrier protein C acyltransferase decarboxylating (rxn05344_c0), EC 2.3.1.179, 2.3.1.180, 2.3.1.41
   Myristoyl-ACP + Malonyl-acyl-carrierprotein- -> CO2 + 3-oxohexadecanoyl-acp + ACP  (cytosol_0)
   Genes: Tepidimicrobiaceae_MAG_12__testmultiplegenomes.RAST.CDS.20

17. Octanoyl acyl carrier protein malonyl acyl carrier protein C acyltransferase decarboxylating (rxn05343_c0), EC 2.3.1.179, 2.3.1.180, 2.3.1.41
   Octanoyl-ACP + Malonyl-acyl-carrierprotein- -> CO2 + 3-oxodecanoyl-acp + ACP  (cytosol_0)
   Genes: Tepidimicrobiaceae_MAG_12__testmultiplegenomes.RAST.CDS.20